blankName (saracardoso/Metabolic_Models): N-glycan metabolism
Organism: Homo sapiens
84 reactions and 69 genes.

1. MAR07274, EC 2.4.1.258
   dolichyl-phosphate-D-mannose + G00006 => dolichyl-phosphate + G10595 + H+  (endoplasmic reticulum)
   Genes: ALG3
   KEGG R06258; MetaNetX MNXR110092

2. MAR07261, EC 2.4.1.256
   dolichyl-phosphate + H2O => dolichol + Pi  (endoplasmic reticulum)
   Genes: ALG10
   KEGG R04861; MetaNetX MNXR109172, MNXR97724

3. Dolichol Diffusion, Human (Uterus) (MAR00333), EC 3.6.1.43
   dolichol [endoplasmic reticulum] <=> dolichol [cytosol]
   MetaNetX MNXR97704

4. MAR07263, EC 2.7.1.108
   CTP + dolichol => CDP + dolichyl-phosphate + H+  (cytosol)
   Genes: DOLK
   KEGG R01018; MetaNetX MNXR106791

5. MAR07264, EC 2.7.8.15
   dolichyl-phosphate + UDP-N-acetylglucosamine => N-acetyl-D-glucosaminyldiphosphodolichol + UMP  (cytosol)
   Genes: DPAGT1
   KEGG R05969; MetaNetX MNXR106786

6. MAR07265, EC 2.4.1.141
   N-acetyl-D-glucosaminyldiphosphodolichol + UDP-N-acetylglucosamine => H+ + N,N-chitobiosyldiphosphodolichol + UDP  (cytosol)
   Genes: ALG13 or ALG14
   KEGG R05970; MetaNetX MNXR100208

7. MAR07266, EC 2.4.1.142
   GDP-mannose + N,N-chitobiosyldiphosphodolichol => beta-D-mannosyldiacetylchitobiosyldiphosphodolichol + GDP + H+  (cytosol)
   Genes: ALG1
   KEGG R05972; MetaNetX MNXR108930

8. MAR07267, EC 2.4.1.132
   beta-D-mannosyldiacetylchitobiosyldiphosphodolichol + GDP-mannose => alpha-D-mannosyl-beta-D-mannosyl-diacetylchitobiosyldiphosphodolichol + GDP + H+  (cytosol)
   Genes: ALG2
   KEGG R05002; MetaNetX MNXR109280

9. MAR07268, EC 2.4.1.257
   alpha-D-mannosyl-beta-D-mannosyl-diacetylchitobiosyldiphosphodolichol + GDP-mannose => G00005 + GDP + H+  (cytosol)
   Genes: ALG2
   KEGG R06238; MetaNetX MNXR110084

10. MAR07269, EC 2.4.1.131
   G00005 + GDP-mannose => G10526 + GDP + H+  (cytosol)
   Genes: ALG11
   KEGG R06127; MetaNetX MNXR110030

11. MAR07270, EC 2.4.1.131
   G10526 + GDP-mannose => G00006 + GDP + H+  (cytosol)
   Genes: ALG11
   KEGG R06128; MetaNetX MNXR110031

12. MAR07271, EC 2.4.1.83
   dolichyl-phosphate + GDP-mannose => dolichyl-phosphate-D-mannose + GDP  (cytosol)
   Genes: (DPM1 and DPM2 and DPM3) or ALG12
   KEGG R01009; MetaNetX MNXR106788

13. UDPglucose:Dolichyl-Phosphate Beta-D-Glucosyltransferase (Liver) (MAR01818), EC 2.4.1.117
   dolichyl-phosphate + UDP-glucose => UDP + dolichyl-D-glucosyl-phosphate  (cytosol)
   Genes: ALG5
   Evidence: PMID 8280060
   MetaNetX MNXR105050

14. Dolichyl Beta-D-Glucosyl Phosphate Flippase (Liver) (MAR00316)
   dolichyl-D-glucosyl-phosphate [cytosol] => dolichyl-D-glucosyl-phosphate [endoplasmic reticulum]
   Evidence: PMID 12137737
   MetaNetX MNXR97697

15. MAR07279, EC 2.4.1.267
   dolichyl-D-glucosyl-phosphate + G00007 => dolichyl-phosphate + G10598 + H+  (endoplasmic reticulum)
   Genes: ALG6
   KEGG R06262; MetaNetX MNXR110096

16. MAR07278, EC 2.4.1.117
   dolichyl-phosphate + UDP-glucose => dolichyl-D-glucosyl-phosphate + UDP  (endoplasmic reticulum)
   Genes: ALG5
   KEGG R01005; MetaNetX MNXR106784

17. MAR07280, EC 2.4.1.265
   dolichyl-D-glucosyl-phosphate + G10598 => dolichyl-phosphate + G10599 + H+  (endoplasmic reticulum)
   Genes: ALG8
   KEGG R06263; MetaNetX MNXR110097

18. MAR07281, EC 2.4.1.256
   dolichyl-D-glucosyl-phosphate + G10599 => (Glc)3 (GlcNAc)2 (Man)9 (PP-Dol)1 + dolichyl-phosphate + H+  (endoplasmic reticulum)
   Genes: ALG10 or ALG10B or ALG8
   KEGG R06264; MetaNetX MNXR110098

19. MAR07285, EC 2.4.99.18
   (Glc)3 (GlcNAc)2 (Man)9 (PP-Dol)1 + [protein]-L-asparagine => (alpha-D-Glucosyl)3-(alpha-D-mannosyl)8-beta-D-mannosyl-diacetylchitobiosyl-L-asparagine (protein) + dolichyl-diphosphate + H+  (endoplasmic reticulum)
   Genes: (RPN2 and DAD1 and STT3A and RPN1 and DDOST) or (TUSC3 and RPN2 and DAD1 and STT3B and RPN1 and DDOST)
   MetaNetX MNXR97691

20. MAR07286, EC 3.2.1.106
   (alpha-D-Glucosyl)3-(alpha-D-mannosyl)8-beta-D-mannosyl-diacetylchitobiosyl-L-asparagine (protein) + H2O => (alpha-D-Glucosyl)2-(alpha-D-mannosyl)8-beta-D-mannosyl-diacetylchitobiosyl-L-asparagine (protein) + glucose  (endoplasmic reticulum)
   Genes: MOGS
   MetaNetX MNXR101502

21. MAR07287, EC 3.2.1.84
   (alpha-D-Glucosyl)2-(alpha-D-mannosyl)8-beta-D-mannosyl-diacetylchitobiosyl-L-asparagine (protein) + H2O => (alpha-D-Glucosyl)-(alpha-D-mannosyl)8-beta-D-mannosyl-diacetylchitobiosyl-L-asparagine (protein) + glucose  (endoplasmic reticulum)
   Genes: GANAB
   MetaNetX MNXR101506

22. MAR07288
   (alpha-D-Glucosyl)-(alpha-D-mannosyl)8-beta-D-mannosyl-diacetylchitobiosyl-L-asparagine (protein) + H2O => glucosyl-(alpha-D-mannosyl)7-beta-D-mannosyl-diacetylchitobiosyl-L-asparagine, isoform C (protein) + mannose  (endoplasmic reticulum)
   MetaNetX MNXR101381 Closed in the default model.

23. MAR07291, EC 3.2.1.113
   glucosyl-(alpha-D-mannosyl)7-beta-D-mannosyl-diacetylchitobiosyl-L-asparagine, isoform C (protein) + H2O => glucosyl-(alpha-D-mannosyl)6-beta-D-mannosyl-diacetylchitobiosyl-L-asparagine (protein) + mannose  (endoplasmic reticulum)
   Genes: MAN1A1 or MAN1C1 or MAN1B1 or MAN1A2
   MetaNetX MNXR101378 Closed in the default model.

24. MAR07289, EC 3.2.1.113
   (alpha-D-Glucosyl)-(alpha-D-mannosyl)8-beta-D-mannosyl-diacetylchitobiosyl-L-asparagine (protein) + H2O => glucosyl-(alpha-D-mannosyl)7-beta-D-mannosyl-diacetylchitobiosyl-L-asparagine, isoform B (protein) + mannose  (endoplasmic reticulum)
   Genes: MAN1A1 or MAN1C1 or MAN1B1 or MAN1A2
   MetaNetX MNXR101379

25. MAR07292
   glucosyl-(alpha-D-mannosyl)7-beta-D-mannosyl-diacetylchitobiosyl-L-asparagine, isoform B (protein) + H2O => glucosyl-(alpha-D-mannosyl)6-beta-D-mannosyl-diacetylchitobiosyl-L-asparagine (protein) + mannose  (endoplasmic reticulum)
   MetaNetX MNXR101380

26. MAR07290
   (alpha-D-Glucosyl)-(alpha-D-mannosyl)8-beta-D-mannosyl-diacetylchitobiosyl-L-asparagine (protein) + H2O => (alpha-D-mannosyl)8-beta-D-mannosyl-diacetylchitobiosyl-L-asparagine (protein) + glucose  (endoplasmic reticulum)
   MetaNetX MNXR101511 Closed in the default model.

27. MAR07293, EC 3.2.1.113
   (alpha-D-mannosyl)8-beta-D-mannosyl-diacetylchitobiosyl-L-asparagine (protein) + H2O => (alpha-D-mannosyl)7-beta-D-mannosyl-diacetylchitobiosyl-L-asparagine, isoform B (protein) + mannose  (endoplasmic reticulum)
   Genes: MAN1A1 or MAN1C1 or MAN1B1 or MAN1A2
   MetaNetX MNXR101652 Closed in the default model.

28. MAR08691
   dolichyl-diphosphate + H2O => dolichyl-phosphate + H+ + Pi  (endoplasmic reticulum)
   Genes: DOLPP1
   KEGG R01004; MetaNetX MNXR106783

29. MAR08692
   dolichyl-D-glucosyl-phosphate + H2O => dolichyl-phosphate + glucose + H+  (endoplasmic reticulum)
   MetaNetX MNXR97703 Closed in the default model.

30. MAR07275, EC 2.4.1.259
   dolichyl-phosphate-D-mannose + G10595 => dolichyl-phosphate + G10596 + H+  (endoplasmic reticulum)
   Genes: (DPM1 and DPM2 and DPM3) or ALG9
   KEGG R06259; MetaNetX MNXR110093

31. MAR07276, EC 2.4.1.260
   dolichyl-phosphate-D-mannose + G10596 => dolichyl-phosphate + G10597 + H+  (endoplasmic reticulum)
   Genes: ALG12 or ALG3
   KEGG R06260; MetaNetX MNXR110094

32. MAR07277, EC 2.4.1.261
   dolichyl-phosphate-D-mannose + G10597 => dolichyl-phosphate + G00007 + H+  (endoplasmic reticulum)
   Genes: ALG9
   KEGG R06261; MetaNetX MNXR110095

33. MAR07301
   (alpha-D-Glucosyl)3-(alpha-D-mannosyl)8-beta-D-mannosyl-diacetylchitobiosyl-L-asparagine (protein) + 4 H2O => (alpha-D-mannosyl)7-beta-D-mannosyl-diacetylchitobiosyl-L-asparagine, isoform A (protein) + 3 glucose + mannose  (Golgi apparatus)
   MetaNetX MNXR97928 Closed in the default model.

34. MAR07310, EC 3.2.1.113
   (alpha-D-mannosyl)7-beta-D-mannosyl-diacetylchitobiosyl-L-asparagine, isoform A (protein) + H2O => (alpha-D-mannosyl)6-beta-D-mannosyl-diacetylchitobiosyl-L-asparagine (protein) (A) + mannose  (Golgi apparatus)
   Genes: MAN1A1 or MAN1C1 or MAN1B1 or MAN1A2
   MetaNetX MNXR101646 Closed in the default model.

35. MAR07315, EC 3.2.1.113
   (alpha-D-mannosyl)6-beta-D-mannosyl-diacetylchitobiosyl-L-asparagine (protein) (A) + H2O => (alpha-D-mannosyl)5-beta-D-mannosyl-diacetylchitobiosyl-L-asparagine (protein) (C) + mannose  (Golgi apparatus)
   Genes: MAN1A1 or MAN1C1 or MAN1B1 or MAN1A2
   MetaNetX MNXR101644 Closed in the default model.

36. MAR07320, EC 3.2.1.113
   (alpha-D-mannosyl)5-beta-D-mannosyl-diacetylchitobiosyl-L-asparagine (protein) (C) + H2O => (alpha-D-mannosyl)4-beta-D-mannosyl-diacetylchitobiosyl-L-asparagine (protein) + mannose  (Golgi apparatus)
   Genes: MAN1A1 or MAN1C1 or MAN1B1 or MAN1A2
   MetaNetX MNXR101638 Closed in the default model.

37. MAR07323, EC 2.4.1.101
   (alpha-D-mannosyl)4-beta-D-mannosyl-diacetylchitobiosyl-L-asparagine (protein) + UDP-N-acetylglucosamine => H+ + nm4masn + UDP  (Golgi apparatus)
   Genes: MGAT1
   MetaNetX MNXR101288

38. MAR07324, EC 3.2.1.114
   2 H2O + nm4masn => 2 mannose + nm2masn  (Golgi apparatus)
   Genes: MAN2A1 or MAN2A2
   MetaNetX MNXR101283

39. MAR07325, EC 2.4.1.143
   nm2masn + UDP-N-acetylglucosamine => H+ + n2m2masn + UDP  (Golgi apparatus)
   Genes: MGAT2
   MetaNetX MNXR101310

40. MAR07326, EC 2.4.1.144
   n2m2masn + UDP-N-acetylglucosamine => H+ + n2m2nmasn + UDP  (Golgi apparatus)
   Genes: MGAT3
   KEGG R05986; MetaNetX MNXR101293, MNXR109977

41. MAR07327, EC 2.4.1.145
   n2m2masn + UDP-N-acetylglucosamine => G00020 + H+ + UDP  (Golgi apparatus)
   Genes: MGAT4A or MGAT4B or MGAT4C
   KEGG R05987; MetaNetX MNXR109978

42. MAR07328, EC 2.4.1.155
   G00020 + UDP-N-acetylglucosamine => G00021 + H+ + UDP  (Golgi apparatus)
   Genes: MGAT5
   KEGG R05991; MetaNetX MNXR109982

43. MAR07329, EC 2.4.1.201
   G00021 + UDP-N-acetylglucosamine => G00022 + H+ + UDP  (Golgi apparatus)
   Genes: MGAT4C
   Evidence: PMID 10570912
   KEGG R05992; MetaNetX MNXR109983

44. MAR07332, EC 2.4.1.68
   GDP-L-fucose + n2m2masn => fn2m2masn + GDP + H+  (Golgi apparatus)
   Genes: FUT8
   MetaNetX MNXR99085

45. MAR07333, EC 2.4.1.38
   fn2m2masn + 2 UDP-galactose => 2 H+ + l2fn2m2masn + 2 UDP  (Golgi apparatus)
   Genes: B4GALT1 or B4GALT2 or B4GALT5 or B4GALT3
   MetaNetX MNXR99822

46. MAR07334, EC 2.4.99.1
   2 CMP-N-acetylneuraminate + l2fn2m2masn => 2 CMP + 2 H+ + PA6  (Golgi apparatus)
   Genes: ST6GAL1 or ST6GAL2
   MetaNetX MNXR104148 Closed in the default model.

47. MAR08693, EC 2.4.1.145
   n2m2masn + UDP-N-acetylglucosamine => H+ + n3m2masn + UDP  (Golgi apparatus)
   Genes: MGAT4A or MGAT4B or MGAT4C
   MetaNetX MNXR101292

48. MAR08694, EC 2.4.1.155
   n3m2masn + UDP-N-acetylglucosamine => H+ + n4m2masn + UDP  (Golgi apparatus)
   Genes: MGAT5
   MetaNetX MNXR101308

49. MAR08695
   n4m2masn + UDP-N-acetylglucosamine => H+ + n5m2masn + UDP  (Golgi apparatus)
   MetaNetX MNXR101304

50. MAR07313, EC 3.2.1.113
   (alpha-D-mannosyl)7-beta-D-mannosyl-diacetylchitobiosyl-L-asparagine, isoform A (protein) + H2O => (alpha-D-mannosyl)6-beta-D-mannosyl-diacetylchitobiosyl-L-asparagine (protein) (C) + mannose  (Golgi apparatus)
   Genes: MAN1A1 or MAN1C1 or MAN1B1 or MAN1A2
   MetaNetX MNXR101649 Closed in the default model.

51. MAR07319, EC 3.2.1.113
   (alpha-D-mannosyl)6-beta-D-mannosyl-diacetylchitobiosyl-L-asparagine (protein) (C) + H2O => (alpha-D-mannosyl)5-beta-D-mannosyl-diacetylchitobiosyl-L-asparagine (protein) (C) + mannose  (Golgi apparatus)
   Genes: MAN1A1 or MAN1C1 or MAN1B1 or MAN1A2
   MetaNetX MNXR101645 Closed in the default model.

52. MAR07302
   (alpha-D-Glucosyl)2-(alpha-D-mannosyl)8-beta-D-mannosyl-diacetylchitobiosyl-L-asparagine (protein) + 3 H2O => (alpha-D-mannosyl)7-beta-D-mannosyl-diacetylchitobiosyl-L-asparagine, isoform A (protein) + 2 glucose + mannose  (Golgi apparatus)
   MetaNetX MNXR97927 Closed in the default model.

53. MAR07303
   (alpha-D-Glucosyl)-(alpha-D-mannosyl)8-beta-D-mannosyl-diacetylchitobiosyl-L-asparagine (protein) + 2 H2O => (alpha-D-mannosyl)7-beta-D-mannosyl-diacetylchitobiosyl-L-asparagine, isoform A (protein) + glucose + mannose  (Golgi apparatus)
   MetaNetX MNXR97926 Closed in the default model.

54. MAR07304
   glucosyl-(alpha-D-mannosyl)7-beta-D-mannosyl-diacetylchitobiosyl-L-asparagine, isoform C (protein) + 2 H2O => (alpha-D-mannosyl)6-beta-D-mannosyl-diacetylchitobiosyl-L-asparagine (protein) (C) + glucose + mannose  (Golgi apparatus)
   MetaNetX MNXR97929 Closed in the default model.

55. MAR07305
   glucosyl-(alpha-D-mannosyl)7-beta-D-mannosyl-diacetylchitobiosyl-L-asparagine, isoform B (protein) + 2 H2O => (alpha-D-mannosyl)6-beta-D-mannosyl-diacetylchitobiosyl-L-asparagine (protein) (B2) + glucose + mannose  (Golgi apparatus)
   MetaNetX MNXR97930 Closed in the default model.

56. MAR07317, EC 3.2.1.113
   (alpha-D-mannosyl)6-beta-D-mannosyl-diacetylchitobiosyl-L-asparagine (protein) (B2) + H2O => (alpha-D-mannosyl)5-beta-D-mannosyl-diacetylchitobiosyl-L-asparagine (protein) (B1) + mannose  (Golgi apparatus)
   Genes: MAN1A1 or MAN1C1 or MAN1B1 or MAN1A2
   MetaNetX MNXR101642 Closed in the default model.

57. MAR07321, EC 3.2.1.113
   (alpha-D-mannosyl)5-beta-D-mannosyl-diacetylchitobiosyl-L-asparagine (protein) (B1) + H2O => (alpha-D-mannosyl)4-beta-D-mannosyl-diacetylchitobiosyl-L-asparagine (protein) + mannose  (Golgi apparatus)
   Genes: MAN1A1 or MAN1C1 or MAN1B1 or MAN1A2
   MetaNetX MNXR101639

58. MAR07318, EC 3.2.1.113
   (alpha-D-mannosyl)6-beta-D-mannosyl-diacetylchitobiosyl-L-asparagine (protein) (B2) + H2O => (alpha-D-mannosyl)5-beta-D-mannosyl-diacetylchitobiosyl-L-asparagine (protein) (B2) + mannose  (Golgi apparatus)
   Genes: MAN1A1 or MAN1C1 or MAN1B1 or MAN1A2
   MetaNetX MNXR101643 Closed in the default model.

59. MAR07322, EC 3.2.1.113
   (alpha-D-mannosyl)5-beta-D-mannosyl-diacetylchitobiosyl-L-asparagine (protein) (B2) + H2O => (alpha-D-mannosyl)4-beta-D-mannosyl-diacetylchitobiosyl-L-asparagine (protein) + mannose  (Golgi apparatus)
   Genes: MAN1A1 or MAN1C1 or MAN1B1 or MAN1A2
   MetaNetX MNXR101640 Closed in the default model.

60. MAR07306
   glucosyl-(alpha-D-mannosyl)6-beta-D-mannosyl-diacetylchitobiosyl-L-asparagine (protein) + 2 H2O => (alpha-D-mannosyl)5-beta-D-mannosyl-diacetylchitobiosyl-L-asparagine (protein) (B1) + glucose + mannose  (Golgi apparatus)
   MetaNetX MNXR97931

61. MAR07308, EC 3.2.1.113
   (alpha-D-mannosyl)8-beta-D-mannosyl-diacetylchitobiosyl-L-asparagine (protein) + H2O => (alpha-D-mannosyl)7-beta-D-mannosyl-diacetylchitobiosyl-L-asparagine, isoform A (protein) + mannose  (Golgi apparatus)
   Genes: MAN1A1 or MAN1C1 or MAN1B1 or MAN1A2
   MetaNetX MNXR101651 Closed in the default model.

62. MAR07309, EC 3.2.1.113
   (alpha-D-mannosyl)8-beta-D-mannosyl-diacetylchitobiosyl-L-asparagine (protein) + H2O => (alpha-D-mannosyl)7-beta-D-mannosyl-diacetylchitobiosyl-L-asparagine, isoform C (protein) + mannose  (Golgi apparatus)
   Genes: MAN1A1 or MAN1C1 or MAN1B1 or MAN1A2
   MetaNetX MNXR101653 Closed in the default model.

63. MAR07314, EC 3.2.1.113
   (alpha-D-mannosyl)7-beta-D-mannosyl-diacetylchitobiosyl-L-asparagine, isoform C (protein) + H2O => (alpha-D-mannosyl)6-beta-D-mannosyl-diacetylchitobiosyl-L-asparagine (protein) (C) + mannose  (Golgi apparatus)
   Genes: MAN1A1 or MAN1C1 or MAN1B1 or MAN1A2
   MetaNetX MNXR101650 Closed in the default model.

64. MAR07311, EC 3.2.1.113
   (alpha-D-mannosyl)7-beta-D-mannosyl-diacetylchitobiosyl-L-asparagine, isoform B (protein) + H2O => (alpha-D-mannosyl)6-beta-D-mannosyl-diacetylchitobiosyl-L-asparagine (protein) (B1) + mannose  (Golgi apparatus)
   Genes: MAN1A1 or MAN1C1 or MAN1B1 or MAN1A2
   MetaNetX MNXR101647 Closed in the default model.

65. MAR07316, EC 3.2.1.113
   (alpha-D-mannosyl)6-beta-D-mannosyl-diacetylchitobiosyl-L-asparagine (protein) (B1) + H2O => (alpha-D-mannosyl)5-beta-D-mannosyl-diacetylchitobiosyl-L-asparagine (protein) (B1) + mannose  (Golgi apparatus)
   Genes: MAN1A1 or MAN1C1 or MAN1B1 or MAN1A2
   MetaNetX MNXR101641 Closed in the default model.

66. MAR07312, EC 3.2.1.113
   (alpha-D-mannosyl)7-beta-D-mannosyl-diacetylchitobiosyl-L-asparagine, isoform B (protein) + H2O => (alpha-D-mannosyl)6-beta-D-mannosyl-diacetylchitobiosyl-L-asparagine (protein) (B2) + mannose  (Golgi apparatus)
   Genes: MAN1A1 or MAN1C1 or MAN1B1 or MAN1A2
   MetaNetX MNXR101648 Closed in the default model.

67. MAR07580, EC 3.2.1.51
   H2O + PA6 => 6-deoxy-L-galactose + de-Fuc form of PA6  (extracellular)
   Genes: FUCA2 or FUCA1
   MetaNetX MNXR99684

68. MAR07582, EC 3.2.1.51
   H2O + PA6 => 6-deoxy-L-galactose + de-Fuc form of PA6  (lysosome)
   Genes: FUCA2 or FUCA1
   MetaNetX MNXR99684

69. MAR07574, EC 3.5.1.26
   de-Fuc form of PA6 + H2O => [protein]-L-asparagine + de-Fuc form of PA6 (wo peptide linkage)  (lysosome)
   Genes: AGA
   MetaNetX MNXR100045

70. MAR07575, EC 3.2.1.96
   de-Fuc form of PA6 (wo peptide linkage) + H2O => de-Fuc, GlcNAc removed PA6 (wo peptide linkage) + N-acetylglucosamine  (lysosome)
   Genes: ENGASE
   MetaNetX MNXR97919

71. MAR07576, EC 3.4.16.5, 3.2.1.18, 3.2.1.23
   de-Fuc, GlcNAc removed PA6 (wo peptide linkage) + 2 H2O => l2n2m2mn + 2 N-acetylneuraminate  (lysosome)
   Genes: CTSA or NEU2 or NEU3 or GLB1 or NEU4 or NEU1
   MetaNetX MNXR104385

72. MAR07577, EC 3.1.6.4, 3.2.1.18, 3.2.1.23, 3.4.16.5
   2 H2O + l2n2m2mn => 2 galactose + n2m2mn  (lysosome)
   Genes: CTSA and GALNS and GLB1 and NEU1
   MetaNetX MNXR99944

73. MAR07578, EC 3.2.1.52
   2 H2O + n2m2mn => (alpha-D-mannosyl)2-beta-D-mannosyl-N-acetylglucosamine + 2 N-acetylglucosamine  (lysosome)
   Genes: HEXB or HEXD or HEXA
   MetaNetX MNXR95629

74. MAR07428, EC 3.2.1.24
   (alpha-D-mannosyl)2-beta-D-mannosyl-N-acetylglucosamine + 2 H2O => beta-1,4-mannose-N-acetylglucosamine + 2 mannose  (lysosome)
   Genes: MAN2B2 or MAN2B1 or MAN2C1
   MetaNetX MNXR96148

75. MAR07429, EC 3.2.1.25
   beta-1,4-mannose-N-acetylglucosamine + H2O => mannose + N-acetylglucosamine  (lysosome)
   Genes: MANBA
   MetaNetX MNXR96372

76. MAR07585, EC 3.5.1.26
   H2O + n2m2nmasn => [protein]-L-asparagine + n2m2nm  (lysosome)
   Genes: AGA
   MetaNetX MNXR100043

77. MAR07586
   H2O + n2m2nm => n2m2nmn + N-acetylglucosamine  (lysosome)
   Genes: ENGASE
   MetaNetX MNXR97920

78. MAR07587, EC 3.2.1.52
   3 H2O + n2m2nmn => (alpha-D-mannosyl)2-beta-D-mannosyl-N-acetylglucosamine + 3 N-acetylglucosamine  (lysosome)
   Genes: HEXB or HEXD or HEXA
   MetaNetX MNXR95627

79. MAR01532, EC 2.5.1.10
   PPi + trans,trans,cis-geranyl-geranyl-pp <=> dimethylallyl-PP + farnesyl-PP  (cytosol)
   Genes: GGPS1 or FDPS
   Evidence: PMID 9741684, 9054372
   MetaNetX MNXR103887

80. Farnesyltranstransferase (Trans, Trans, Cis-Geranylgeranyl Diphosphate-Generating) (MAR11409), EC 6.3.2.17
   farnesyl-PP + isopentenyl-pPP => PPi + trans,trans,cis-geranyl-geranyl-pp  (cytosol)
   MetaNetX MNXR99666 Closed in the default model.

81. MAR07254, EC 2.5.1.87
   16 isopentenyl-pPP + trans,trans,cis-geranyl-geranyl-pp => dehydrodolichol-diphosphate + 16 PPi  (cytosol)
   Genes: DHDDS
   KEGG R05556; MetaNetX MNXR100138, MNXR109678

82. MAR07258
   dehydrodolichol-diphosphate + H2O => dehydrodolichol-phosphate + H+ + Pi  (cytosol)
   MetaNetX MNXR97229

83. MAR07259
   dehydrodolichol-phosphate + H2O => dehydrodolichol + Pi  (cytosol)
   MetaNetX MNXR97232

84. MAR07260
   dehydrodolichol + H+ + NADPH => dolichol + NADP+  (cytosol)
   MetaNetX MNXR97235

Genes: GGPS1, FDPS, DHDDS, ALG10, DOLK, DPAGT1, ALG13, ALG14, ALG1, ALG2, ALG11, DPM1, DPM2, DPM3, ALG12, ALG3, ALG9, ALG5, ALG6, ALG8, ALG10B, RPN2, DAD1, STT3A, RPN1, DDOST, TUSC3, STT3B, MOGS, GANAB, MAN1A1, MAN1C1, MAN1B1, MAN1A2, MGAT1, MAN2A1, MAN2A2, MGAT2, MGAT3, MGAT4A, MGAT4B, MGAT4C, MGAT5, FUT8, B4GALT1, B4GALT2, B4GALT5, B4GALT3, ST6GAL1, ST6GAL2, MAN2B2, MAN2B1, MAN2C1, MANBA, AGA, ENGASE, CTSA, NEU2, NEU3, GLB1, NEU4, NEU1, GALNS, HEXB, HEXD, HEXA, FUCA2, FUCA1, DOLPP1